A KEGG organism pathway
Organism: Clostridium acetobutylicum DSM 1731 (Prokaryotes > Bacteria > Clostridia > Clostridium)
Genes are placed on KEGG's reference pathway by orthology. The organism may not use every step.

Reactions:
  Acetyl-CoA <=> Acetoacetyl-CoA. 2 Acetyl-CoA <=> CoA + Acetoacetyl-CoA (R00238, EC 2.3.1.9). Catalysed by acetyl-CoA C-acetyltransferase: SMB_G2909, thil (SMB_P077).
  Acetoacetate => Acetone. Acetoacetate <=> Acetone + CO2 (R01366, EC 4.1.1.4). Catalysed by acetoacetate decarboxylase: adc (SMB_P163).
  4-Aminobutanoate <=> Succinate semialdehyde. 4-Aminobutanoate + 2-Oxoglutarate <=> Succinate semialdehyde + L-Glutamate (R01648, EC 2.6.1.19). Catalysed by 4-aminobutyrate aminotransferase / (S)-3-amino-2-methylpropionate transaminase / 5-aminovalerate transaminase: gabT (SMB_G0376), gabT (SMB_G1452).
  Acetoacetyl-CoA <=> Acetoacetate. Acetoacetyl-CoA + Acetate <=> Acetoacetate + Acetyl-CoA (R01359, EC 2.8.3.8). Catalysed by acetate CoA/acetoacetate CoA-transferase alpha subunit: ctfa (SMB_P161); acetate CoA/acetoacetate CoA-transferase beta subunit: ctfb (SMB_P162).
  Pyruvate => Acetyl-CoA. Acetyl-CoA + Formate <=> CoA + Pyruvate (R00212, EC 2.3.1.54). Catalysed by formate C-acetyltransferase: pflB (SMB_G0997).
  Pyruvate => (S)-2-Acetolactate. (S)-2-Acetolactate + CO2 <=> 2 Pyruvate (R00226, EC 2.2.1.6). Catalysed by acetolactate synthase I/II/III large subunit: ilvB (SMB_G3205), alsS (SMB_G3693); acetolactate synthase I/III small subunit: ilvH (SMB_G3212).
  (S)-2-Acetolactate => (R)-Acetoin. (S)-2-Acetolactate <=> (R)-Acetoin + CO2 (R02948, EC 4.1.1.5). Catalysed by acetolactate decarboxylase: SMB_G3003.
  Pyruvate => Acetyl-CoA. 2 Reduced ferredoxin + Acetyl-CoA + CO2 + 2 H+ <=> 2 Oxidized ferredoxin + Pyruvate + CoA (R01196, EC 1.2.7.1, 1.2.7.11). Catalysed by 2-oxoglutarate/2-oxoacid ferredoxin oxidoreductase subunit alpha: korA (SMB_G2494); 2-oxoglutarate/2-oxoacid ferredoxin oxidoreductase subunit beta: SMB_G2493; pyruvate-ferredoxin/flavodoxin oxidoreductase: nifJ (SMB_G2262), nifJ (SMB_G2534).
  Butanal => Butanoyl-CoA. Butanal + CoA + NAD+ <=> Butanoyl-CoA + NADH + H+ (R01172, EC 1.2.1.10). Catalysed by acetaldehyde dehydrogenase / alcohol dehydrogenase: adhe (SMB_P034), adhe1 (SMB_P160).
  Butanoyl-CoA <=> Butanoylphosphate. Butanoyl-CoA + Orthophosphate <=> CoA + Butanoylphosphate (R01174, EC 2.3.1.19). Catalysed by phosphate butyryltransferase: ptb (SMB_G3112).
  Butanoyl-CoA => Crotonoyl-CoA. Butanoyl-CoA + FAD <=> FADH2 + Crotonoyl-CoA (R01175, EC 1.3.8.1). Catalysed by butyryl-CoA dehydrogenase: bcd (SMB_G2746).
  Crotonoyl-CoA => Butanoyl-CoA. Butanoyl-CoA + NAD+ <=> Crotonoyl-CoA + NADH + H+ (R01171, EC 1.3.1.44). Catalysed by enoyl-[acyl-carrier protein] reductase / trans-2-enoyl-CoA reductase (NAD+): SMB_G0472.
  Butanoyl-CoA <=> Butanoic acid. Butanoyl-CoA + Acetate <=> Butanoic acid + Acetyl-CoA (R01179, EC 2.8.3.8). Catalysed by acetate CoA/acetoacetate CoA-transferase alpha subunit: ctfa; acetate CoA/acetoacetate CoA-transferase beta subunit: ctfb.
  Butanoic acid <=> Butanoylphosphate. ATP + Butanoic acid <=> ADP + Butanoylphosphate (R01688, EC 2.7.2.7). Catalysed by butyrate kinase: SMB_G1685, buk1 (SMB_G3111).
  Crotonoyl-CoA <=> (S)-3-Hydroxybutanoyl-CoA. (S)-3-Hydroxybutanoyl-CoA <=> Crotonoyl-CoA + H2O (R03026, EC 4.2.1.150). Catalysed by short-chain-enoyl-CoA hydratase: fadB (SMB_G2044), crt (SMB_G2747).
  (S)-3-Hydroxybutanoyl-CoA <=> Acetoacetyl-CoA. (S)-3-Hydroxybutanoyl-CoA + NADP+ <=> Acetoacetyl-CoA + NADPH + H+ (R01976, EC 1.1.1.157). Catalysed by 3-hydroxybutyryl-CoA dehydrogenase: hbd (SMB_G2743).
  4-Hydroxybutanoic acid <=> Succinate semialdehyde. 4-Hydroxybutanoic acid + NAD+ <=> Succinate semialdehyde + NADH + H+ (R01644, EC 1.1.1.61). Catalysed by 4-hydroxybutyrate dehydrogenase: 4hbD (SMB_G1599).
  Butanal <=> 1-Butanol. Butanal + NADH + H+ <=> 1-Butanol + NAD+ (R03544, EC 1.1.1.-). Catalysed by butanol dehydrogenase: bdhB (SMB_G3335), bdhA (SMB_G3336).
  Butanal <=> 1-Butanol. Butanal + NADPH + H+ <=> 1-Butanol + NADP+ (R03545, EC 1.1.1.-). Catalysed by butanol dehydrogenase: bdhB, bdhA.

This pathway is Butanoate metabolism - Clostridium acetobutylicum DSM 1731.
KEGG pathway cae00650
Class: Metabolism > Carbohydrate metabolism
